# Acarbose and validamycin biosynthesis - Methanobacterium sp. BRmetb2
KEGG pathway mett00525
Organism: Methanobacterium sp. BRmetb2 (Prokaryotes > Archaea > Methanobacteriota > Methanobacterium)
The steps and any description are KEGG's general ones. This genome's genes are matched to them by orthology.
Class: Metabolism > Biosynthesis of other secondary metabolites

## Reactions
- D-Glucose 1-phosphate => dTDP-glucose. dTTP + D-Glucose 1-phosphate <=> Diphosphate + dTDP-glucose (R02328, EC 2.7.7.24). Catalysed by glucose-1-phosphate thymidylyltransferase: rfbA (CIT01_07805); UDP-N-acetylglucosamine diphosphorylase / glucose-1-phosphate thymidylyltransferase / UDP-N-acetylgalactosamine diphosphorylase / glucosamine-1-phosphate N-acetyltransferase / galactosamine-1-phosphate N-acetyltransferase: CIT01_06535.
- dTDP-glucose => dTDP-4-oxo-6-deoxy-D-glucose. dTDP-glucose <=> dTDP-4-oxo-6-deoxy-D-glucose + H2O (R06513, EC 4.2.1.46). Catalysed by dTDP-glucose 4,6-dehydratase: CIT01_00280, rfbB (CIT01_07795).
